Reactions with no subsystem in Atopobium sp. UBA2090
Subsystem of 1946066.0 (lanl/friendlyNets), a genome-scale metabolic model of Atopobium sp. UBA2090. It holds 183 reactions and 162 genes.

reaction | equation | compartment | EC | gene rule | PMID
FACOAL160(ISO) | fa6 + ATP + CoA => AMP + fa6coa + PPi | cytosol | 6.2.1.3 | QUC04510.1 | -
isohexadecanoyl-glycerol-3-phosphate O-acyltransferase | Glycerol-3-phosphate + fa6coa => 1-isohexadecanoyl-sn-glycerol 3-phosphate + CoA | cytosol | 2.3.1.15 | QUC04016.1 | -
DNA replication | => DNA replication | cytosol | - | QUC02085.1 or (QUC03958.1 and QUC03416.1 and QUC03371.1 and QUC03472.1 and QUC04556.1 and QUC02208.1 and QUC03412.1 and QUC04718.1 and QUC04833.1 and QUC02209.1 and QUC03415.1 and QUC04741.1 and (QUC03960.1 or QUC03492.1)) | -
biomass | 0.00719528 Siroheme + 0.0251172 Phosphatidylglycerol dioctadecanoyl + 0.00309563 Stearoyllipoteichoic acid (n=24), linked, glucose substituted + 0.0251172 phosphatidylethanolamine dioctadecanoyl + 0.00719528 Heme + 0.0251172 Stearoylcardiolipin (B. subtilis) + 0.00309563 tcam + 0.00719528 Ca2+ + 0.00719528 Co2+ + 0.00719528 2-Demethylmenaquinone 8 + 0.0116907 dGTP + 0.00719528 S-Adenosyl-L-methionine + 0.409331 Glycine + 0.176189 L-Phenylalanine + RNA transcription + Protein biosynthesis + 0.161028 L-Proline + 0.00719528 Calomide + 0.00719528 Mn2+ + 0.00719528 Tetrahydrofolate + 0.00719528 FAD + 0.0544956 L-Tryptophan + 0.0151845 TTP + 0.0424026 GTP + 0.00309563 glycerol teichoic acid (n=45), linked, unsubstituted + 0.11104 L-Tyrosine + 0.186842 L-Threonine + 0.00309563 Stearoyllipoteichoic acid (n=24), linked, unsubstituted + 0.267561 L-Alanine + 0.00719528 Sulfate + 0.0261242 CTP + 0.261005 L-Glutamine + 41.2914 ATP + 0.00719528 NADP + 0.056954 L-Cysteine + 0.00719528 Fe2+ + 0.00719528 BIOT + 0.193398 L-Arginine + 0.00719528 Putrescine + 0.34746 L-Leucine + 0.00719528 UDP-N-acetylglucosamine + 0.00719528 CoA + 0.00719528 ACP + 0.00719528 Spermidine + 0.00309563 Stearoyllipoteichoic acid (n=24), linked, N-acetyl-D-glucosamine + 0.148326 L-Aspartate + 0.00719528 TPP + 0.00309563 glycerol teichoic acid (n=45), linked, D-ala substituted + 0.00719528 Mg + 0.00309563 Bactoprenyl diphosphate + 0.00719528 NAD + DNA replication + 0.261005 L-Glutamate + 0.00309563 Peptidoglycan polymer (n subunits) + 0.0151845 dATP + 0.00719528 FMN + 0.00719528 K+ + 0.216753 L-Serine + 0.00719528 GSH + 0.00719528 Zn2+ + 0.00719528 Menaquinone 8 + 0.307716 L-Valine + 0.148326 L-Asparagine + 41.257 H+ + 0.00309563 Stearoyllipoteichoic acid (n=24), linked, D-alanine substituted + 0.0819482 L-Histidine + 0.113498 L-Methionine + 0.00719528 Cl- + 0.0116907 dCTP + 0.00719528 Riboflavin + 0.270429 L-Isoleucine + 0.0282247 UTP + 0.00719528 5-Methyltetrahydrofolate + 0.00719528 fe3 + 0.323695 L-Lysine + 0.00719528 10-Formyltetrahydrofolate + 0.00309563 glycerol teichoic acid (n=45), linked, glucose substituted + 0.00719528 Ubiquinone-8 + 0.00719528 Cu2+ + 0.00719528 Pyridoxal phosphate => 0.00719528 Cobinamide + 0.00719528 Dimethylbenzimidazole + Biomass + 41.2498 Phosphate + 0.00719528 apo-ACP + 41.257 ADP + 0.0123825 Peptidoglycan polymer (n-1 subunits) + 45.354 H2O + 0.184897 PPi | cytosol | - | - | -
Teichoic acid (glucose substituted) export | Prenol-45n teichoic acid-glucose substituted + Peptidoglycan polymer (n-1 subunits) <=> glycerol teichoic acid (n=45), linked, glucose substituted + H+ + Undecaprenylphosphate | cytosol | 3.6.3.40 | QUC02091.1 | -
Teichoic acid (unsubstituted) export | Prenol-45n teichoic acid + Peptidoglycan polymer (n-1 subunits) <=> glycerol teichoic acid (n=45), linked, unsubstituted + H+ + Undecaprenylphosphate | cytosol | 3.6.3.40 | QUC02091.1 | -
Teichoic acid (D-alanine substituted) export | Prenol-45n teichoic acid-alanine substituted + Peptidoglycan polymer (n-1 subunits) <=> glycerol teichoic acid (n=45), linked, D-ala substituted + H+ + Undecaprenylphosphate | cytosol | 3.6.3.40 | QUC02091.1 | -
Peptidoglycan subunit synthesis | Undecaprenyl-diphospho-N-acetylmuramoyl--N-acetylglucosamine-L-ala-D-glu-meso-2-6-diaminopimeloyl-D-ala-D-ala + Peptidoglycan polymer (n-1 subunits) <=> Bactoprenyl diphosphate + Peptidoglycan polymer (n subunits) | cytosol | - | QUC02420.1 | -
aminopeptidase | H2O + gly-asp-L <=> Glycine + L-Aspartate | cytosol | 3.4.13.18 | QUC03798.1 or QUC02936.1 or QUC04595.1 or QUC03526.1 | -
Gly-Phe aminopeptidase | Gly-Phe + H2O <=> L-Phenylalanine + Glycine | cytosol | 3.4.11.2 | QUC03798.1 or QUC02936.1 or QUC04595.1 or QUC03526.1 | -
aminopeptidase | H2O + L-alanylglycine <=> L-Alanine + Glycine | cytosol | 3.4.13.18 | QUC03798.1 or QUC02936.1 or QUC04595.1 or QUC03526.1 | -
Gly-Try aminopeptidase | Gly-Tyr + H2O <=> Glycine + L-Tyrosine | cytosol | 3.4.11.2 | QUC03798.1 or QUC02936.1 or QUC04595.1 or QUC03526.1 | -
aminopeptidase | Gly-Gln + H2O <=> Glycine + L-Glutamine | cytosol | 3.4.13.18 | QUC03798.1 or QUC02936.1 or QUC04595.1 or QUC03526.1 | -
Gly-Cys aminopeptidase | Gly-Cys + H2O <=> Glycine + L-Cysteine | cytosol | 3.4.11.2 | QUC03798.1 or QUC02936.1 or QUC04595.1 or QUC03526.1 | -
methionyl aminopeptidase | gly-glu-L + H2O <=> L-Glutamate + Glycine | cytosol | - | QUC03798.1 or QUC02936.1 or QUC04595.1 or QUC03526.1 | -
10-Formyltetrahydrofolate:L-glutamate ligase (ADP-forming) | 10-Formyltetrahydrofolate + ATP + L-Glutamate => 10-Formyl-THF-L-glutamate + ADP + Phosphate + H+ | cytosol | 6.3.2.12, 6.3.2.17 | QUC04777.1 and QUC04777.1 | -
methionyl aminopeptidase | H2O + ala-L-glu-L <=> L-Glutamate + L-Alanine | cytosol | - | QUC03798.1 or QUC02936.1 or QUC04595.1 or QUC03526.1 | -
methionyl aminopeptidase | H2O + ala-L-Thr-L <=> L-Threonine + L-Alanine | cytosol | - | QUC03798.1 or QUC02936.1 or QUC04595.1 or QUC03526.1 | -
aminopeptidase | Ala-Gln + H2O <=> L-Alanine + L-Glutamine | cytosol | 3.4.13.18 | QUC03798.1 or QUC02936.1 or QUC04595.1 or QUC03526.1 | -
aminopeptidase | H2O + ala-L-asp-L <=> L-Alanine + L-Aspartate | cytosol | 3.4.13.18 | QUC03798.1 or QUC02936.1 or QUC04595.1 or QUC03526.1 | -
aminopeptidase | Ala-His + H2O <=> L-Alanine + L-Histidine | cytosol | 3.4.13.18 | QUC03798.1 or QUC02936.1 or QUC04595.1 or QUC03526.1 | -
methionyl aminopeptidase | met-L-ala-L + H2O + H+ <=> L-Alanine + L-Methionine | cytosol | - | QUC03798.1 or QUC02936.1 or QUC04595.1 or QUC03526.1 | -
aminopeptidase | H2O + Gly-Met <=> Glycine + L-Methionine | cytosol | 3.4.13.18 | QUC03798.1 or QUC02936.1 or QUC04595.1 or QUC03526.1 | -
Gly-Leu aminopeptidase | Gly-Leu + H2O <=> Glycine + L-Leucine | cytosol | 3.4.11.2 | QUC03798.1 or QUC02936.1 or QUC04595.1 or QUC03526.1 | -
methionyl aminopeptidase | H2O + gly-asn-L <=> Glycine + L-Asparagine | cytosol | - | QUC03798.1 or QUC02936.1 or QUC04595.1 or QUC03526.1 | -
Sulfate adenyltransferase | GTP + Sulfate + H2O + ATP => GDP + APS + Phosphate + PPi + H+ | cytosol | - | QUC02849.1 and QUC02850.1 | -
12-methyl-3-hydroxy-tetra-decanoyl-ACP hydro-lyase | 12-methyl-3-hydroxy-tetra-decanoyl-ACP <=> 12-methyl-trans-tetra-dec-2-enoyl-ACP + H2O | cytosol | 4.2.1.0 | QUC03578.1 | -
Methyltransferase | S-Adenosyl-L-methionine + Tetrahydropteroyltri-L-glutamate => S-Adenosyl-homocysteine + 5-Methyltetrahydropteroyltri-L-glutamate + H+ | cytosol | 2.1.1.- | QUC04159.1 | -
diacylglycerol kinase (n-C14:1) | 1,2-Diacyl-sn-glycerol ditetradec-7-enoyl + ATP => 1,2-ditetradec-7-enoyl-sn-glycerol 3-phosphate + ADP | cytosol | 2.7.1.107 | QUC02114.1 | -
CDP-diacylglycerol synthetase (n-C14:1) | CTP + 1,2-ditetradec-7-enoyl-sn-glycerol 3-phosphate => CDP-1,2-ditetradec-7-enoylglycerol + PPi + H+ | cytosol | 2.7.7.41 | QUC02255.1 | -
Phosphatidylglycerol synthase (n-C14:1) | Glycerol-3-phosphate + CDP-1,2-ditetradec-7-enoylglycerol <=> Phosphatidylglycerophosphate ditetradec-7-enoyl + CMP | cytosol | 2.7.8.5 | QUC02123.1 | -
anteisoheptadecanoyl-Diacylglycerol kinase | 1,2-Dianteisoheptadecanoyl-sn-glycerol + ATP <=> 1,2-dianteisoheptadecanoyl-sn-glycerol 3-phosphate + ADP | cytosol | 2.7.1.107 | QUC02114.1 | -
anteisoheptadecanoyl-phosphatidate cytidylyltransferase | CTP + 1,2-dianteisoheptadecanoyl-sn-glycerol 3-phosphate => CDP-1,2-dianteisoheptadecanoylglycerol + PPi + H+ | cytosol | 2.7.7.41 | QUC02255.1 | -
anteisoheptadecanoyl-CDPdiacylglycerol:sn-glycerol-3-phosphate 3-phosphatidyltransferase | Glycerol-3-phosphate + CDP-1,2-dianteisoheptadecanoylglycerol <=> Dianteisoheptadecanoylphosphatidylglycerophosphate + CMP | cytosol | 2.7.8.5 | QUC02123.1 | -
O3-acetyl-L-serine:thiosulfate 2-amino-2-carboxyethyltransferase (reducing, L-cysteine-forming) | H2S2O3 + O-Acetyl-L-serine + trdrd => Acetate + Sulfite + H+ + L-Cysteine + trdox | cytosol | 2.5.1.47, 2.5.1.49 | QUC04681.1 | -
7-methyl-3-hydroxy-octanoyl-ACP hydro-lyase | 7-methyl-3-hydroxy-octanoyl-ACP <=> 7-methyl-trans-oct-2-enoyl-ACP + H2O | cytosol | 4.2.1.0 | QUC03578.1 | -
NAD kinase (dTTP) | TTP + NAD => dTDP + NADP + H+ | cytosol | 2.7.1.23 | QUC04599.1 | -
palmitoyl-lipoteichoic acid synthesis (n=24), linked, N-acetylglucosamine substituted | Palmitoyllipoteichoic acid (n=24), linked, unsubstituted + 24 UDP-N-acetylglucosamine <=> Palmitoyllipoteichoic acid (n=24), linked, N-acetyl-D-glucosamine + 24 UDP | cytosol | 2.7.8.- | QUC04920.1 | -
methionyl aminopeptidase | gly-pro-L + H2O => L-Proline + Glycine | cytosol | - | QUC03798.1 or QUC02936.1 or QUC04595.1 or QUC03526.1 | -
FACOAL150(anteiso) | fa4 + ATP + CoA => PPi + AMP + fa4coa | cytosol | 6.2.1.3 | QUC04510.1 | -
anteisopentadecanoyl-glycerol-3-phosphate O-acyltransferase | fa4coa + Glycerol-3-phosphate => 1-anteisopentadecanoyl-sn-glycerol 3-phosphate + CoA | cytosol | 2.3.1.15 | QUC04016.1 | -
lactate oxidation | L-Lactate + Ubiquinone-8 => Ubiquinol-8 + Pyruvate | cytosol | 1.1.2.3 | QUC03490.1 or QUC02764.1 | -
UTP:pyruvate 2-O-phosphotransferase | UTP + Pyruvate => UDP + Phosphoenolpyruvate + H+ | cytosol | 2.7.1.40 | QUC04431.1 | -
pyruvate ferredoxin oxidoreductase | Reducedferredoxin + CO2 + Acetyl-CoA + H+ <=> Oxidizedferredoxin + CoA + Pyruvate | cytosol | 1.2.7.1 | QUC04343.1 | -
CTP:pyruvate 2-O-phosphotransferase | Pyruvate + CTP => Phosphoenolpyruvate + H+ + CDP | cytosol | 2.7.1.40 | QUC04431.1 | -
3-(indol-3-yl)pyruvate:ferredoxin oxidoreductase (decarboxylating,CoA-indole-acetylating) | Indolepyruvate + CoA + Oxidizedferredoxin <=> S-2-(Indol-3-yl)acetyl-CoA + CO2 + Reducedferredoxin | cytosol | 1.2.7.8 | QUC04508.1 or QUC03555.1 or QUC04504.1 | -
glycerol-3-phosphate acyltransferase (C18:0) | Octadecanoyl-ACP + H+ + Glycerol-3-phosphate => 1-octadecanoyl-sn-glycerol 3-phosphate + ACP | cytosol | 2.3.1.15 | QUC04016.1 | -
isopentadecanoyl-Diacylglycerol kinase | 1,2-Diisopentadecanoyl-sn-glycerol + ATP <=> 1,2-diisopentadecanoyl-sn-glycerol 3-phosphate + ADP | cytosol | 2.7.1.107 | QUC02114.1 | -
isopentadecanoyl-phosphatidate cytidylyltransferase | CTP + 1,2-diisopentadecanoyl-sn-glycerol 3-phosphate => PPi + H+ + CDP-1,2-diisopentadecanoylglycerol | cytosol | 2.7.7.41 | QUC02255.1 | -
isopentadecanoyl-CDPdiacylglycerol:sn-glycerol-3-phosphate 3-phosphatidyltransferase | Glycerol-3-phosphate + CDP-1,2-diisopentadecanoylglycerol <=> Diisopentadecanoylphosphatidylglycerophosphate + CMP | cytosol | 2.7.8.5 | QUC02123.1 | -
anteisopentadecanoyl-lipoteichoic acid synthesis (n=24), linked, N-acetylglucosamine substituted | Anteisopentadecanoyllipoteichoic acid (n=24), linked, unsubstituted + 24 UDP-N-acetylglucosamine <=> Anteisopentadecanoyllipoteichoic acid (n=24), linked, N-acetyl-D-glucosamine + 24 UDP | cytosol | 2.7.8.- | QUC04920.1 | -
diacylglycerol kinase (n-C18:1) | 1,2-Diacyl-sn-glycerol dioctadec-11-enoyl + ATP <=> 1,2-dioctadec-11-enoyl-sn-glycerol 3-phosphate + ADP | cytosol | 2.7.1.107 | QUC02114.1 | -
CDP-diacylglycerol synthetase (n-C18:1) | CTP + 1,2-dioctadec-11-enoyl-sn-glycerol 3-phosphate => PPi + H+ + CDP-1,2-dioctadec-11-enoylglycerol | cytosol | 2.7.7.41 | QUC02255.1 | -
Phosphatidylglycerol synthase (n-C18:1) | CDP-1,2-dioctadec-11-enoylglycerol + Glycerol-3-phosphate <=> Phosphatidylglycerophosphate dioctadec-11-enoyl + CMP | cytosol | 2.7.8.5 | QUC02123.1 | -
diacylglycerol kinase (n-C16:0) | 1,2-Diacyl-sn-glycerol dihexadecanoyl + ATP => 1,2-dihexadecanoyl-sn-glycerol 3-phosphate + ADP | cytosol | 2.7.1.107 | QUC02114.1 | -
CDP-diacylglycerol synthetase (n-C16:0) | CTP + 1,2-dihexadecanoyl-sn-glycerol 3-phosphate => PPi + H+ + CDP-1,2-dihexadecanoylglycerol | cytosol | 2.7.7.41 | QUC02255.1 | -
Phosphatidylglycerol synthase (n-C16:0) | CDP-1,2-dihexadecanoylglycerol + Glycerol-3-phosphate <=> Phosphatidylglycerophosphate dihexadecanoyl + CMP | cytosol | 2.7.8.5 | QUC02123.1 | -
Undecaprenyl-diphospho-N-acetylmuramoyl-(N-acetylglucosamine)- | Undecaprenyl-diphospho-N-acetylmuramoyl-(N-acetylglucosamine)-L-alanyl-D-glutamyl-L-lysyl-D-alanyl-D-alanine + ATP + NH3 => Undecaprenyl-diphospho-N-acetylmuramoyl-(N-acetylglucosamine)-L-alanyl-D-glutaminyl-L-lysyl-D-alanyl-D-alanine + ADP + Phosphate + H+ | cytosol | 6.3.1.2 | QUC02741.1 | -
guanylate kinase (GMP:dATP) | dATP + H+ + GMP <=> dADP + GDP | cytosol | - | QUC02100.1 | -
6-methyl-3-hydroxy-octanoyl-ACP hydro-lyase | 6-methyl-3-hydroxy-octanoyl-ACP <=> 6-methyl-trans-oct-2-enoyl-ACP + H2O | cytosol | 4.2.1.0 | QUC03578.1 | -
RNA transcription | => RNA transcription | cytosol | - | (QUC03628.1 or QUC03629.1) and QUC03419.1 and QUC04740.1 and QUC02086.1 and QUC03817.1 and (QUC03628.1 or QUC03629.1) and QUC02079.1 | -
murein D,D-carboxypeptidase (murein5p4p) (periplasm) | two linked disacharide pentapeptide and tetrapeptide murein units (uncrosslinked, middle of chain) + H2O <=> D-Alanine + two linked disacharide tetrapeptide murein units (uncrosslinked, middle of chain) | cytosol | 3.4.16.4 | QUC02148.1 | -
myristoyl-lipoteichoic acid synthesis (n=24), unlinked, D-alanine substituted | 24 D-Alanine + Myristoyllipoteichoic acid (n=24), linked, unsubstituted + 24 ATP => Myristoyllipoteichoic acid (n=24), linked, D-alanine substituted + 24 PPi + 24 AMP + 50 H+ | cytosol | - | QUC02394.1 | -
isopentadecanoyl-lipoteichoic acid synthesis (n=24), unlinked, D-alanine substituted | Isopentadecanoyllipoteichoic acid (n=24), linked, unsubstituted + 24 ATP + 24 D-Alanine => Isopentadecanoyllipoteichoic acid (n=24), linked, D-alanine substituted + 24 PPi + 24 AMP + 48 H+ | cytosol | - | QUC02394.1 | -
isotetradecanoyl-lipoteichoic acid synthesis (n=24), unlinked, D-alanine substituted | Isotetradecanoyllipoteichoic acid (n=24), linked, unsubstituted + 24 ATP + 24 D-Alanine => Isotetradecanoyllipoteichoic acid (n=24), linked, D-alanine substituted + 24 PPi + 24 AMP + 48 H+ | cytosol | - | QUC02394.1 | -
palmitoyl-lipoteichoic acid synthesis (n=24), unlinked, D-alanine substituted | 24 ATP + 24 D-Alanine + Palmitoyllipoteichoic acid (n=24), linked, unsubstituted => Palmitoyllipoteichoic acid (n=24), linked, D-alanine substituted + 24 PPi + 24 AMP + 48 H+ | cytosol | - | QUC02394.1 | -
isohexadecanoyl-lipoteichoic acid synthesis (n=24), unlinked, D-alanine substituted | Isohexadecanoyllipoteichoic acid (n=24), linked, unsubstituted + 24 ATP + 24 D-Alanine => Isohexadecanoyllipoteichoic acid (n=24), linked, D-alanine substituted + 24 PPi + 24 AMP + 48 H+ | cytosol | - | QUC02394.1 | -
anteisopentadecanoyl-lipoteichoic acid synthesis (n=24), unlinked, D-alanine substituted | 24 ATP + 24 D-Alanine + Anteisopentadecanoyllipoteichoic acid (n=24), linked, unsubstituted => Anteisopentadecanoyllipoteichoic acid (n=24), linked, D-alanine substituted + 24 PPi + 24 AMP + 47 H+ | cytosol | - | QUC02394.1 | -
D-alanine-poly(phosphoribitol) ligase | 45 ATP + 45 D-Alanine + Prenol-45n teichoic acid => Prenol-45n teichoic acid-alanine substituted + 45 PPi + 45 AMP + 90 H+ | cytosol | 6.1.1.13 | QUC02392.1 and QUC02394.1 and QUC02391.1 | -
isoheptadecanoyl-lipoteichoic acid synthesis (n=24), unlinked, D-alanine substituted | Isoheptadecanoyllipoteichoic acid (n=24), linked, unsubstituted + 24 ATP + 24 D-Alanine => Isoheptadecanoyllipoteichoic acid (n=24), linked, D-alanine substituted + 24 PPi + 24 AMP + 48 H+ | cytosol | - | QUC02394.1 | -
murein D,D-carboxypeptidase (murein5px4p) (periplasm) | two disacharide linked murein units, pentapeptide crosslinked tetrapeptide (A2pm->D-ala) (middle of chain) + H2O <=> D-Alanine + two disacharide linked murein units, tetrapeptide corsslinked tetrapeptide (A2pm->D-ala) (middle of chain) | cytosol | 3.4.16.4 | QUC02148.1 | -
anteisoheptadecanoyl-lipoteichoic acid synthesis (n=24), unlinked, D-alanine substituted | Anteisoheptadecanoyllipoteichoic acid (n=24), linked, unsubstituted + 24 ATP + 24 D-Alanine => Anteisoheptadecanoyllipoteichoic acid (n=24), linked, D-alanine substituted + 24 PPi + 24 AMP + 48 H+ | cytosol | - | QUC02394.1 | -
stearoyl-lipoteichoic acid synthesis (n=24), unlinked, D-alanine substituted | 24 ATP + 24 D-Alanine + Stearoyllipoteichoic acid (n=24), linked, unsubstituted => Stearoyllipoteichoic acid (n=24), linked, D-alanine substituted + 24 PPi + 24 AMP + 48 H+ | cytosol | - | QUC02394.1 | -
murein D,D-endopeptidase (murein4px4p) (periplasm) | two disacharide linked murein units, tetrapeptide corsslinked tetrapeptide (A2pm->D-ala) (middle of chain) + H2O <=> two linked disacharide tetrapeptide murein units (uncrosslinked, middle of chain) | cytosol | - | QUC02148.1 | -
3-hydroxyacyl-[acyl-carrier-protein] dehydratase (n-C18:1) | (R)-3-hydroxy-cis-vacc-11-enoyl-[acyl-carrier protein] <=> trans-3-cis-11-vacceoyl-[acyl-carrier protein] + H2O | cytosol | 4.2.1.61 | QUC03578.1 | -
glycerol-3-phosphate acyltransferase (C12:0) | Glycerol-3-phosphate + Dodecanoyl-ACP => 1-dodecanoyl-sn-glycerol 3-phosphate + ACP | cytosol | 2.3.1.15 | QUC04016.1 | -
aminopeptidase | Ala-Leu + H2O => L-Alanine + L-Leucine | cytosol | 3.4.13.18 | QUC03798.1 or QUC02936.1 or QUC04595.1 or QUC03526.1 | -
FACOAL170(anteiso) | fa12 + ATP + CoA => fa12coa + PPi + AMP | cytosol | 6.2.1.3 | QUC04510.1 | -
anteisoheptadecanoyl-glycerol-3-phosphate O-acyltransferase | Glycerol-3-phosphate + fa12coa => 1-anteisoheptadecanoyl-sn-glycerol 3-phosphate + CoA | cytosol | 2.3.1.15 | QUC04016.1 | -
Protein biosynthesis | => Protein biosynthesis | cytosol | - | QUC03613.1 or (QUC02760.1 and QUC03603.1 and QUC03964.1 and QUC02274.1 and QUC03473.1 and QUC03607.1 and QUC03615.1 and QUC03777.1 and QUC02291.1 and QUC03794.1 and QUC03792.1 and QUC02260.1 and QUC03789.1 and QUC02033.1 and QUC04796.1 and QUC03814.1 and QUC03117.1 and QUC02750.1 and QUC03781.1 and QUC04738.1 and QUC02032.1 and QUC03778.1 and QUC03773.1 and QUC04542.1 and QUC03118.1 and QUC03774.1 and QUC04771.1 and QUC02419.1 and QUC02048.1 and QUC03784.1 and QUC04543.1 and QUC03418.1 and QUC03475.1 and QUC02311.1 and QUC03776.1 and QUC04541.1 and QUC03788.1 and QUC02070.1 and QUC03795.1 and QUC02270.1 and QUC03775.1 and QUC02074.1 and QUC03610.1 and QUC04900.1 and QUC03780.1 and QUC04720.1 and QUC02106.1 and QUC03783.1 and QUC02279.1 and QUC03614.1 and QUC03791.1 and QUC02275.1 and QUC02599.1 and QUC03790.1 and QUC03471.1 and QUC03813.1 and QUC03771.1 and QUC02458.1 and QUC02117.1 and QUC03793.1 and QUC03818.1 and QUC03816.1 and QUC04715.1 and QUC03263.1 and QUC04730.1 and QUC03770.1 and QUC04941.1 and QUC03815.1 and QUC03779.1 and QUC03461.1 and QUC03782.1 and QUC02292.1 and QUC03785.1) or QUC03274.1 or QUC03616.1 | -
dTDP-6-deoxy-L-mannose:NADP+ 4-oxidoreductase | GDP-L-rhamnose + NADP <=> GDP-4-oxo-L-rhamnose + NADPH + H+ | cytosol | 1.1.1.133 | QUC03713.1 | -
N-Acetyl-D-glucosamine(anhydrous)N-Acetylmuramyl-tripeptide amidase | N-Acetyl-D-glucosamine(anhydrous)N-Acetylmuramyl-tripeptide + H2O <=> L-alanine-D-glutamate-meso-2,6-diaminoheptanedioate + N-Acetyl-D-glucosamine(anhydrous)N-Acetylmuramic acid | cytosol | - | QUC02407.1 | -
anhydrous-N-Acetylmuramyl-tripeptide amidase | 1,6-anhydrous-N-Acetylmuramyl-tripeptide + H2O <=> 1,6-anhydrous-N-Acetylmuramate + L-alanine-D-glutamate-meso-2,6-diaminoheptanedioate | cytosol | - | QUC02407.1 | -
anhydrous-N-Acetylmuramyl-tetrapeptide amidase | 1,6-anhydrous-N-Acetylmuramyl-tetrapeptide + H2O <=> L-alanine-D-glutamate-meso-2,6-diaminoheptanedioate-D-alanine + 1,6-anhydrous-N-Acetylmuramate | cytosol | - | QUC02407.1 | -
N-Acetyl-D-glucosamine(anhydrous)N-Acetylmuramyl-tetrapeptide amidase | N-Acetyl-D-glucosamine(anhydrous)N-Acetylmuramyl-tetrapeptide + H2O <=> L-alanine-D-glutamate-meso-2,6-diaminoheptanedioate-D-alanine + N-Acetyl-D-glucosamine(anhydrous)N-Acetylmuramic acid | cytosol | - | QUC02407.1 | -
isohexadecanoyl-Diacylglycerol kinase | 1,2-Diisohexadecanoyl-sn-glycerol + ATP => ADP + 1,2-diisohexadecanoyl-sn-glycerol 3-phosphate | cytosol | 2.7.1.107 | QUC02114.1 | -
isohexadecanoyl-phosphatidate cytidylyltransferase | 1,2-diisohexadecanoyl-sn-glycerol 3-phosphate + CTP => CDP-1,2-diisohexadecanoylglycerol + PPi + H+ | cytosol | 2.7.7.41 | QUC02255.1 | -
isohexadecanoyl-CDPdiacylglycerol:sn-glycerol-3-phosphate 3-phosphatidyltransferase | Glycerol-3-phosphate + CDP-1,2-diisohexadecanoylglycerol <=> Diisohexadecanoylphosphatidylglycerophosphate + CMP | cytosol | 2.7.8.5 | QUC02123.1 | -
diacylglycerol kinase (n-C18:0) | 1,2-Diacyl-sn-glycerol dioctadecanoyl + ATP => ADP + 1,2-dioctadecanoyl-sn-glycerol 3-phosphate | cytosol | 2.7.1.107 | QUC02114.1 | -
CDP-diacylglycerol synthetase (n-C18:0) | 1,2-dioctadecanoyl-sn-glycerol 3-phosphate + CTP => CDP-1,2-dioctadecanoylglycerol + PPi + H+ | cytosol | 2.7.7.41 | QUC02255.1 | -
Phosphatidylglycerol synthase (n-C18:0) | Glycerol-3-phosphate + CDP-1,2-dioctadecanoylglycerol <=> Phosphatidylglycerophosphate dioctadecanoyl + CMP | cytosol | 2.7.8.5 | QUC02123.1 | -
phosphatidylglycerol phosphate phosphatase (n-C18:0) | H2O + Phosphatidylglycerophosphate dioctadecanoyl => Phosphate + H+ + Phosphatidylglycerol dioctadecanoyl | cytosol | 3.1.3.27 | - | -
stearoyl-cardiolipin synthase | 2 Phosphatidylglycerol dioctadecanoyl => Glycerol + Stearoylcardiolipin (B. subtilis) | cytosol | - | - | -
Phosphatidylserine syntase (n-C18:0) | L-Serine + CDP-1,2-dioctadecanoylglycerol => CMP + 2 H+ + phosphatidylserine dioctadecanoyl | cytosol | 2.7.8.8 | - | -
Phosphatidylserine decarboxylase (n-C18:0) | phosphatidylserine dioctadecanoyl + 2 H+ => CO2 + phosphatidylethanolamine dioctadecanoyl | cytosol | 4.1.1.65 | - | -
glycerol-3-phosphate acyltransferase (C14:0) | Myristoyl-ACP + Glycerol-3-phosphate => 1-tetradecanoyl-sn-glycerol 3-phosphate + ACP | cytosol | 2.3.1.15 | QUC04016.1 | -
NADH:hydrogen-peroxide oxidoreductase | NADH + H2O2 + H+ => 2 H2O + NAD | cytosol | 1.11.1.1 | QUC03885.1 or QUC03887.1 | -
fatty-acid--CoA ligase (hexadecenoate), peroxisomal | hexadecenoate + ATP + CoA => Hexadecenoyl-CoA + PPi + AMP | cytosol | - | QUC04510.1 | -
3-Phospho-D-glyceroyl phosphate phosphohydrolase | H2O + 1,3-Bisphospho-D-glycerate => Phosphate + H+ + 3-Phosphoglycerate | cytosol | 3.6.1.7 | QUC03908.1 | -
ATP:D-fructose 6-phosphotransferase | D-Fructose + ATP => ADP + H+ + D-fructose-6-phosphate | cytosol | 2.7.1.1, 2.7.1.4 | QUC03030.1 | -
D-mannose-6-phosphate aldose-ketose-isomerase | D-mannose-6-phosphate <=> D-fructose-6-phosphate | cytosol | 5.3.1.8 | QUC02743.1 | -
D-glucose-6-phosphate aldose-ketose-isomerase | D-glucose-6-phosphate <=> D-fructose-6-phosphate | cytosol | 5.3.1.9 | QUC03341.1 | -
Arbutin 6-phosphate glucohydrolase | H2O + Arbutin-6P <=> D-glucose-6-phosphate + Quinol | cytosol | 3.2.1.86 | QUC02549.1 or QUC03537.1 or QUC04840.1 or QUC04472.1 or QUC03519.1 or QUC04993.1 or QUC03161.1 | -
13-methyl-3-hydroxy-tetra-decanoyl-ACP hydro-lyase | 13-methyl-3-hydroxy-tetra-decanoyl-ACP <=> 13-methyl-trans-tetra-dec-2-enoyl-ACP + H2O | cytosol | 4.2.1.0 | QUC03578.1 | -
6-phospho-beta-glucosidase | H2O + Salicin-6P => D-glucose-6-phosphate + Saligenin | cytosol | - | QUC02549.1 or QUC03537.1 or QUC04840.1 or QUC04472.1 or QUC03519.1 or QUC04993.1 or QUC03161.1 | -
isoheptadecanoyl-Diacylglycerol kinase | 1,2-Diisoheptadecanoyl-sn-glycerol + ATP <=> 1,2-diisoheptadecanoyl-sn-glycerol 3-phosphate + ADP | cytosol | 2.7.1.107 | QUC02114.1 | -
isoheptadecanoyl-phosphatidate cytidylyltransferase | CTP + 1,2-diisoheptadecanoyl-sn-glycerol 3-phosphate => PPi + H+ + CDP-1,2-diisoheptadecanoylglycerol | cytosol | 2.7.7.41 | QUC02255.1 | -
isoheptadecanoyl-CDPdiacylglycerol:sn-glycerol-3-phosphate 3-phosphatidyltransferase | CDP-1,2-diisoheptadecanoylglycerol + Glycerol-3-phosphate <=> Diisoheptadecanoylphosphatidylglycerophosphate + CMP | cytosol | 2.7.8.5 | QUC02123.1 | -
3-hydroxyacyl-[acyl-carrier-protein] dehydratase (n-C18:0) | R-3-Hydroxyoctadecanoyl-acyl-carrierprotein- <=> trans-octadec-2-enoyl-[acyl-carrier protein] + H2O | cytosol | 4.2.1.61 | QUC03578.1 | -
myristoyl-glycerol-3-phosphate O-acyltransferase | Myristoyl-CoA + Glycerol-3-phosphate => CoA + 1-tetradecanoyl-sn-glycerol 3-phosphate | cytosol | 2.3.1.15 | QUC04016.1 | -
glycerol-3-phosphate acyltransferase (C18:1) | Octadecenoyl-ACP + 2 H+ + Glycerol-3-phosphate => 1-octadec-11-enoyl-sn-glycerol 3-phosphate + ACP | cytosol | 2.3.1.15 | QUC04016.1 | -
3-Oxooctodecanoyl-ACP:malonyl-[acyl-carrier-protein] C-acyltransferase (decarboxylating) | hexadecanoyl-acp + Malonyl-acyl-carrierprotein- => CO2 + ACP + 3-Oxooctodecanoyl-ACP | cytosol | 2.3.1.0 | QUC03576.1 | -
3-Hydroxyoctodecanoyl-ACP:NADP+ oxidoreductase | 3-Oxooctodecanoyl-ACP + NADPH + H+ <=> 3-Hydroxyoctodecanoyl-ACP + NADP | cytosol | 1.1.1.0 | QUC03575.1 | -
trans-Octodec-2-enoyl-ACP hydro-lyase | 3-Hydroxyoctodecanoyl-ACP <=> trans-Octodec-2-enoyl-ACP + H2O | cytosol | 4.2.1.0 | QUC03578.1 | -
isopentadecanoyl-lipoteichoic acid synthesis (n=24), linked, N-acetylglucosamine substituted | 24 UDP-N-acetylglucosamine + Isopentadecanoyllipoteichoic acid (n=24), linked, unsubstituted <=> Isopentadecanoyllipoteichoic acid (n=24), linked, N-acetyl-D-glucosamine + 24 UDP | cytosol | 2.7.8.- | QUC04920.1 | -
anteisopentadecanoyl-Diacylglycerol kinase | 1,2-Dianteisopentadecanoyl-sn-glycerol + ATP <=> ADP + 1,2-dianteisopentadecanoyl-sn-glycerol 3-phosphate | cytosol | 2.7.1.107 | QUC02114.1 | -
anteisopentadecanoyl-phosphatidate cytidylyltransferase | 1,2-dianteisopentadecanoyl-sn-glycerol 3-phosphate + CTP => PPi + H+ + CDP-1,2-dianteisopentadecanoylglycerol | cytosol | 2.7.7.41 | QUC02255.1 | -
anteisopentadecanoyl-CDPdiacylglycerol:sn-glycerol-3-phosphate 3-phosphatidyltransferase | CDP-1,2-dianteisopentadecanoylglycerol + Glycerol-3-phosphate <=> Dianteisopentadecanoylphosphatidylglycerophosphate + CMP | cytosol | 2.7.8.5 | QUC02123.1 | -
9-methyl-3-hydroxy-decanoyl-ACP hydro-lyase | 9-methyl-3-hydroxy-decanoyl-ACP <=> 9-methyl-trans-dec-2-enoyl-ACP + H2O | cytosol | 4.2.1.0 | QUC03578.1 | -
FACOAL140(ISO) | fa1 + ATP + CoA => PPi + AMP + fa1coa | cytosol | 6.2.1.3 | QUC04510.1 | -
isotetradecanoyl-glycerol-3-phosphate O-acyltransferase | fa1coa + Glycerol-3-phosphate => 1-isotetradecanoyl-sn-glycerol 3-phosphate + CoA | cytosol | 2.3.1.15 | QUC04016.1 | -
glycerol-3-phosphate acyltransferase (C14:1) | Tetradecenoyl-ACP + 2 H+ + Glycerol-3-phosphate => 1-tetradec-7-enoyl-sn-glycerol 3-phosphate + ACP | cytosol | 2.3.1.15 | QUC04016.1 | -
Glycerone phosphate phosphohydrolase (alkaline optimum) | H2O + Glycerone-phosphate => Phosphate + Glycerone | cytosol | 3.1.3.1, 3.1.3.2 | QUC03147.1 | -
glycerol-3-phosphate: acyl-coa acyltransferase (16:0) | H+ + Glycerol-3-phosphate + Palmitoyl-CoA => 1-hexadecanoyl-sn-glycerol 3-phosphate + CoA | cytosol | 2.3.1.15 | QUC04016.1 | -
FACOAL170(ISO) | fa11 + ATP + CoA => PPi + AMP + fa11coa | cytosol | 6.2.1.3 | QUC04510.1 | -
isoheptadecanoyl-glycerol-3-phosphate O-acyltransferase | fa11coa + Glycerol-3-phosphate => 1-isoheptadecanoyl-sn-glycerol 3-phosphate + CoA | cytosol | 2.3.1.15 | QUC04016.1 | -
FACOAL150(ISO) | fa3 + ATP + CoA => PPi + AMP + fa3coa | cytosol | 6.2.1.3 | QUC04510.1 | -
isopentadecanoyl-glycerol-3-phosphate O-acyltransferase | fa3coa + Glycerol-3-phosphate => 1-isopentadecanoyl-sn-glycerol 3-phosphate + CoA | cytosol | 2.3.1.15 | QUC04016.1 | -
3-Hydroxy-2-methylpropanoate:NAD+ oxidoreductase | 3-Hydroxyisobutyrate + NAD <=> 3-Oxo-2-methylpropanoate + NADH + H+ | cytosol | 1.1.1.31 | QUC04648.1 | -
Dihydrolipoamide:NAD+ oxidoreductase | Dihydrolipoamide + NAD <=> Lipoamide + NADH + H+ | cytosol | 1.8.1.4 | QUC02243.1 | -
glycerol-3-phosphate acyltransferase (C16:1) | Hexadecenoyl-ACP + 2 H+ + Glycerol-3-phosphate => 1-hexadec-9-enoyl-sn-glycerol 3-phosphate + ACP | cytosol | 2.3.1.15 | QUC04016.1 | -
isohexadecanoyl-lipoteichoic acid synthesis (n=24), linked, N-acetylglucosamine substituted | 24 UDP-N-acetylglucosamine + Isohexadecanoyllipoteichoic acid (n=24), linked, unsubstituted <=> Isohexadecanoyllipoteichoic acid (n=24), linked, N-acetyl-D-glucosamine + 24 UDP | cytosol | 2.7.8.- | QUC04920.1 | -
murein D,D-endopeptidase (murein4px4px4p) (periplasm) | three disacharide linked murein units (tetrapeptide crosslinked tetrapeptide (A2pm->D-ala) & tetrapeptide corsslinked tetrapeptide (A2pm->D-ala)) (middle of chain) + H2O <=> three disacharide linked murein units (tetrapeptide crosslinked tetrapeptide (A2pm->D-ala), one uncrosslinked tetrapaptide) (middle of chain) | cytosol | - | QUC02148.1 | -
diacylglycerol kinase (n-C12:0) | 1,2-Diacyl-sn-glycerol didodecanoyl + ATP => ADP + 1,2-didodecanoyl-sn-glycerol 3-phosphate | cytosol | 2.7.1.107 | QUC02114.1 | -
CDP-diacylglycerol synthetase (n-C12:0) | 1,2-didodecanoyl-sn-glycerol 3-phosphate + CTP => CDP-1,2-didodecanoylglycerol + PPi + H+ | cytosol | 2.7.7.41 | QUC02255.1 | -
Phosphatidylglycerol synthase (n-C12:0) | Glycerol-3-phosphate + CDP-1,2-didodecanoylglycerol <=> Phosphatidylglycerophosphate didodecanoyl + CMP | cytosol | 2.7.8.5 | QUC02123.1 | -
glycerol-3-phosphate acyltransferase (C16:0) | Palmitoyl-ACP + 2 H+ + Glycerol-3-phosphate => ACP + 1-hexadecanoyl-sn-glycerol 3-phosphate | cytosol | 2.3.1.15 | QUC04016.1 | -
6-phospho-beta-D-glucosyl-(1->4)-D-glucose 6-phosphoglucohydrolase | cellobiose 6-phoshate + H2O => D-Glucose + D-glucose-6-phosphate | cytosol | 3.2.1.86 | QUC02549.1 or QUC03537.1 or QUC04840.1 or QUC04472.1 or QUC03519.1 or QUC04993.1 or QUC03161.1 | -
Amylomaltase (maltohexaose) | Maltose + Maltohexaose <=> Maltoheptaose + D-Glucose | cytosol | 2.4.1.25 | QUC02152.1 | -
Undecaprenyl-diphospho-N-acetylmuramoyl-(N-acetylglucosamine)- | ATP + NH3 + Undecaprenyl-diphospho-N-acetylmuramoyl--N-acetylglucosamine-L-ala-D-glu-meso-2-6-diaminopimeloyl-D-ala-D-ala => Undecaprenyl-diphospho-N-acetylmuramoyl-(N-acetylglucosamine)-L-alanyl-D-glutaminyl-meso-2,6-diaminopimeloyl-D-alanyl-D-alanine + ADP + Phosphate + H+ | cytosol | 6.3.1.2 | QUC02741.1 | -
adenylate kinase (Inorganic triphosphate) | Triphosphate + AMP <=> ADP + PPi | cytosol | - | QUC03797.1 | -
Maltodextrin phosphorylase (maltohexaose) | Phosphate + Maltohexaose <=> Glucose-1-phosphate + Maltopentaose | cytosol | - | QUC04926.1 or QUC03505.1 | -
Maltodextrin phosphorylase (maltopentaose) | Maltopentaose + Phosphate <=> Glucose-1-phosphate + Maltotetraose | cytosol | - | QUC04926.1 or QUC03505.1 | -
1,4-alpha-glucan-branching enzyme | Phosphate + Glycogen <=> Glucose-1-phosphate + glycogen(n-1) | cytosol | - | QUC04926.1 or QUC03505.1 | -
glycogen synthase (ADPGlc) | glycogen(n-1) + ADPglucose <=> Glycogen + ADP | cytosol | 2.4.1.21 | QUC04956.1 or QUC03508.1 | -
3-hydroxyacyl-[acyl-carrier-protein] dehydratase (n-C14:1) | (R)-3-hydroxy-cis-myristol-7-eoyl-[acyl-carrier protein] <=> trans-3-cis-7-myristoleoyl-[acyl-carrier protein] + H2O | cytosol | 4.2.1.61 | QUC03578.1 | -
myristoyl-lipoteichoic acid synthesis (n=24), linked, N-acetylglucosamine substituted | 24 UDP-N-acetylglucosamine + Myristoyllipoteichoic acid (n=24), linked, unsubstituted <=> Myristoyllipoteichoic acid (n=24), linked, N-acetyl-D-glucosamine + 24 UDP | cytosol | 2.7.8.- | QUC04920.1 | -
4-amino-2-methyl-5-phosphomethylpyrimidine synthetase | H2O + NAD + AIR <=> NADH + 2 Formate + 4 H+ + 4-Amino-5-phosphomethyl-2-methylpyrimidine | cytosol | - | QUC04187.1 | -
isotetradecanoyl-Diacylglycerol kinase | 1,2-Diisotetradecanoyl-sn-glycerol + ATP <=> ADP + 1,2-diisotetradecanoyl-sn-glycerol 3-phosphate | cytosol | 2.7.1.107 | QUC02114.1 | -
isotetradecanoyl-phosphatidate cytidylyltransferase | 1,2-diisotetradecanoyl-sn-glycerol 3-phosphate + CTP => CDP-1,2-diisotetradecanoylglycerol + PPi + H+ | cytosol | 2.7.7.41 | QUC02255.1 | -
isotetradecanoyl-CDPdiacylglycerol:sn-glycerol-3-phosphate 3-phosphatidyltransferase | Glycerol-3-phosphate + CDP-1,2-diisotetradecanoylglycerol <=> Diisotetradecanoylphosphatidylglycerophosphate + CMP | cytosol | 2.7.8.5 | QUC02123.1 | -
isotetradecanoyl-lipoteichoic acid synthesis (n=24), linked, N-acetylglucosamine substituted | 24 UDP-N-acetylglucosamine + Isotetradecanoyllipoteichoic acid (n=24), linked, unsubstituted <=> Isotetradecanoyllipoteichoic acid (n=24), linked, N-acetyl-D-glucosamine + 24 UDP | cytosol | 2.7.8.- | QUC04920.1 | -
fatty-acid--CoA ligase (octadecenoate) | octadecenoate + ATP + CoA => Octadecenoyl-CoA + PPi + AMP | cytosol | - | QUC04510.1 | -
Nucleoside triphosphate pyrophosphorylase (dttp) | H2O + TTP => PPi + 2 H+ + dTMP | cytosol | 3.6.1.- | QUC02861.1 | -
diacylglycerol kinase (n-C14:0) | 1,2-Diacyl-sn-glycerol ditetradecanoyl + ATP => ADP + 1,2-ditetradecanoyl-sn-glycerol 3-phosphate | cytosol | 2.7.1.107 | QUC02114.1 | -
CDP-diacylglycerol synthetase (n-C14:0) | 1,2-ditetradecanoyl-sn-glycerol 3-phosphate + CTP => PPi + H+ + CDP-1,2-ditetradecanoylglycerol | cytosol | 2.7.7.41 | QUC02255.1 | -
Phosphatidylglycerol synthase (n-C14:0) | CDP-1,2-ditetradecanoylglycerol + Glycerol-3-phosphate <=> Phosphatidylglycerophosphate ditetradecanoyl + CMP | cytosol | 2.7.8.5 | QUC02123.1 | -
(S)-2-Aceto-2-hydroxybutanoate pyruvate-lyase (carboxylating) | 2-Oxobutyrate + 2-Hydroxyethyl-ThPP <=> TPP + 2-Aceto-2-hydroxybutanoate | cytosol | 2.2.1.6 | QUC02947.1 | -
diacylglycerol kinase (n-C16:1) | 1,2-Diacyl-sn-glycerol dihexadec-9-enoyl + ATP => ADP + 1,2-dihexadec-9-enoyl-sn-glycerol 3-phosphate | cytosol | 2.7.1.107 | QUC02114.1 | -
CDP-diacylglycerol synthetase (n-C16:1) | 1,2-dihexadec-9-enoyl-sn-glycerol 3-phosphate + CTP => CDP-1,2-dihexadec-9-enoylglycerol + PPi + H+ | cytosol | 2.7.7.41 | QUC02255.1 | -
Phosphatidylglycerol synthase (n-C16:1) | Glycerol-3-phosphate + CDP-1,2-dihexadec-9-enoylglycerol <=> Phosphatidylglycerophosphate dihexadec-9-enoyl + CMP | cytosol | 2.7.8.5 | QUC02123.1 | -
rxn04132 | 5-Hydroxyisourate + H2O => CO2 + H+ + (R)-Allantoin | cytosol | - | - | -
rxn04133 | H2O + 5-Hydroxyisourate => Allantoin + CO2 + H+ | cytosol | - | - | -
RXN-13329 | NH3 + Glyoxalate => Iminoglycine + H2O | cytosol | - | - | -
enterobactin Fe(III) binding (spontaneous) | Enterobactin + fe3 => Fe-enterochlin | extracellular space | - | - | -
rxn12008 | all-trans-Heptaprenyl diphosphate + Isopentenyldiphosphate => Farnesylfarnesylgeraniol + PPi + H+ | cytosol | 2.5.1.- | - | -
O-Succinylbenzoyl-CoA 1,4-dihydroxy-2-naphthoate-lyase | Succinylbenzoyl-CoA => CoA + 1-4-Dihydroxy-2-naphthoate | cytosol | 4.1.3.36 | - | -
TECA4S | 30 UDP-N-acetyl-D-galactosamine + H2O + 30 UDP-glucose => 30 UDP + 30 H+ + 30 UMP + tcam | cytosol | - | - | -
stearoyl-UDP-glucosyltransferase (monoglucosyl) | UDP-glucose + 1,2-Diacyl-sn-glycerol dioctadecanoyl => Monoglucosyl-1,2 distearoylglycerol + UDP | cytosol | - | - | -
stearoyl-UDP-glucosyltransferase (diglucosyl) | UDP-glucose + Monoglucosyl-1,2 distearoylglycerol => UDP + Diglucosyl-1,2 distearoylglycerol | cytosol | - | - | -
stearoyl-lipoteichoic acid synthesis (n=24), linked, unsubstituted | 24 CDPglycerol + Diglucosyl-1,2 distearoylglycerol => 24 CMP + 24 H+ + Stearoyllipoteichoic acid (n=24), linked, unsubstituted | cytosol | 2.7.8.12 | - | -
stearoyl-lipoteichoic acid synthesis (n=24), linked, N-acetylglucosamine substituted | Stearoyllipoteichoic acid (n=24), linked, unsubstituted + 24 UDP-N-acetylglucosamine <=> Stearoyllipoteichoic acid (n=24), linked, N-acetyl-D-glucosamine + 24 UDP | cytosol | 2.7.8.- | QUC04920.1 | -
stearoyl-lipoteichoic acid synthesis (n=24), linked, glucose substituted | 24 UDP-glucose + Stearoyllipoteichoic acid (n=24), linked, unsubstituted => 24 UDP + Stearoyllipoteichoic acid (n=24), linked, glucose substituted | cytosol | 2.4.1.52 | - | -
fumarate reductase | Fumarate + 2-Demethylmenaquinol 8 => Succinate + 2-Demethylmenaquinone 8 | cytosol | 1.3.99.1 | - | -
S-adenosylmethione:2-demethylmenaquinone methyltransferase | S-Adenosyl-L-methionine + 2-Demethylmenaquinone 8 => S-Adenosyl-homocysteine + H+ + Menaquinone 8 | cytosol | - | - | -
L-Lactate dehydrogenase (menaquinone) | Menaquinone 8 + L-Lactate => Menaquinol 8 + Pyruvate | cytosol | 1.1.2.3 | QUC03490.1 or QUC02764.1 | -
Adenosine 3',5'-bisphosphate 3'-phosphohydrolase | H2O + Adenosine 3-5-bisphosphate => Phosphate + AMP | cytosol | 3.1.3.7 | - | -
CDP-glycerol:poly(glycerophosphate) glycerophosphotransferase | 45 CDPglycerol + N-Acetyl-beta-D-mannosaminyl-1,4-N-acetyl-D- glucosaminyldiphosphoundecaprenol => 45 CMP + 45 H+ + Prenol-45n teichoic acid | cytosol | 2.7.8.12 | - | -
Poly(glycerol-phosphate) alpha-glucosyltransferase | 45 UDP-glucose + Prenol-45n teichoic acid => 45 UDP + Prenol-45n teichoic acid-glucose substituted | cytosol | 2.4.1.52 | - | -
4-amino-2-methyl-5-phosphomethylpyrimidine synthetase | H2O + AIR => 2 Formate + 4 H+ + 4-Amino-5-phosphomethyl-2-methylpyrimidine | cytosol | - | - | -
RXN-7678 | Chlorophyll b + NADP => 7(1)-Hydroxychlorophyll a + NADPH + O2 | cytosol | - | - | -
biotin-carboxyl-carrier-protein:carbon-dioxide ligase (ADP-forming) | H2CO3 + Holo-[carboxylase] + ATP => Carboxybiotin-carboxyl-carrier protein + ADP + Phosphate + H+ | cytosol | 6.3.4.14 | QUC03577.1 and QUC03579.1 | -
Acetyl-CoA:carbon-dioxide ligase (ADP-forming) | Acetyl-CoA + Carboxybiotin-carboxyl-carrier protein => Malonyl-CoA + Holo-[carboxylase] | cytosol | 6.4.1.2 | QUC03580.1 | -